AGORA2 Escherichia coli 96 0107: Aminobenzoate degradation
Organism: Escherichia coli 96 0107
4 reactions and 7 genes.

1. 4 hydroxybenzoate carboxy lyase phenol forming
   4-hydroxybenzoate + H+ <=> CO2 + Phenol  (cytosol)
   Genes: BD89_RS00615

2. 4-Nitrophenyl phosphate phosphohydrolase, EC 3.1.3.1, 3.1.3.2, 3.1.3.41
   4-nitrophenyl phosphate(2-) + H2O => H+ + phosphate + 4-Hydroxynitrobenzene, p-Nitrophenol  (cytosol)
   Genes: (WP_001301493.1 or BD89_RS21455) or (WP_000985542.1 or WP_000114286.1)

3. ATP:anthranilate N-adenylyltransferase
   anthranilate + ATP <=> N-Adenylylanthranilate + Diphosphate  (cytosol)
   Genes: BD89_RS22510

4. Acylamide aminohydrolase, EC 3.5.1.4
   Benzamide + H2O => benzoate + Ammonium  (cytosol)
   Genes: BD89_RS11730